# Monobactam biosynthesis - Allobosea sp. 685
KEGG pathway bose00261
Organism: Allobosea sp. 685 (Prokaryotes > Bacteria > Alphaproteobacteria > Allobosea)
Derived from the reference map by orthology, which does not show that the pathway is active here.
Only part of this genome's gene assignments is listed here.
Class: Metabolism > Biosynthesis of other secondary metabolites

Monobactams are beta-lactam antibiotics containing a monocyclic beta-lactam nucleus, which is structurally different from penicillin and cephalosporin core structures with another fused ring. This diagram shows biosynthesis of nocardicin A, a naturally occurring monobactam, via the pentapeptide formed by condensation of L-4-hydroxyphenylglycine (L-pHPG), L-arginine and L-serine. Other naturally occurring monobactams are also shown but the biosynthetic pathway is not yet fully characterized. Sulfazecin and other 3-aminomonobactamic acid derivatives are derived from serine or threonine, and tabtoxinine-beta-lactam is a phytotoxin. Aztreonam, a synthetic monobactam originally isolated as SQ 26,180 from Chromobacterium violaceum, is the first clinically used monobactam.

Reactions:
* Sulfate => Adenylyl sulfate. ATP + Sulfate <=> Diphosphate + Adenylyl sulfate (R00529, EC 2.7.7.4). Catalysed by bifunctional enzyme CysN/CysC: cysN (RMR04_16060); sulfate adenylyltransferase subunit 2: cysD (RMR04_16065).
* Pyruvate + L-Aspartate 4-semialdehyde => (2S,4S)-4-Hydroxy-2,3,4,5-tetrahydrodipicolinate. L-Aspartate 4-semialdehyde + Pyruvate <=> (2S,4S)-4-Hydroxy-2,3,4,5-tetrahydrodipicolinate + H2O (R10147, EC 4.3.3.7). Catalysed by 4-hydroxy-tetrahydrodipicolinate synthase: RMR04_03595, RMR04_05670.
* (2S,4S)-4-Hydroxy-2,3,4,5-tetrahydrodipicolinate => 2,3,4,5-Tetrahydrodipicolinate. 2,3,4,5-Tetrahydrodipicolinate + NAD+ + H2O <=> (2S,4S)-4-Hydroxy-2,3,4,5-tetrahydrodipicolinate + NADH + H+ (R04198, EC 1.17.1.8). Catalysed by 4-hydroxy-tetrahydrodipicolinate reductase: dapB (RMR04_07665), dapB (RMR04_25445).
* (2S,4S)-4-Hydroxy-2,3,4,5-tetrahydrodipicolinate => 2,3,4,5-Tetrahydrodipicolinate. 2,3,4,5-Tetrahydrodipicolinate + NADP+ + H2O <=> (2S,4S)-4-Hydroxy-2,3,4,5-tetrahydrodipicolinate + NADPH + H+ (R04199, EC 1.17.1.8). Catalysed by 4-hydroxy-tetrahydrodipicolinate reductase: dapB.
